Pentose phosphate pathway in Dyadobacter fermentans DSM 18053
Subsystem of AGORA 1.03 Dyadobacter fermentans DSM 18053, a genome-scale metabolic model of Dyadobacter fermentans DSM 18053. It holds 30 reactions and 49 genes.

1. arabinose isomerase (ARABI)
   D-Arabinose <=> D-ribulose  (cytosol)

2. D-Ribulokinase (RBK_D)
   ATP + D-ribulose => ADP + proton + D-ribulose 5-phosphate(2-)  (cytosol)
   Genes: g.1690.peg.1681 or g.1690.peg.4002

3. Ribulose 5-Phosphate 3-Epimerase (RPE), EC 5.1.3.1
   D-ribulose 5-phosphate(2-) <=> D-xylulose 5-phosphate(2-)  (cytosol)
   Genes: g.1690.peg.4590 or (g.1690.peg.3445 or g.1690.peg.2370)

4. Transketolase (TKT1), EC 2.2.1.1
   alpha-D-Ribose 5-phosphate + D-xylulose 5-phosphate(2-) <=> Glyceraldehyde 3-phosphate + Sedoheptulose 7-phosphate  (cytosol)
   Genes: 471854.4.peg.307 or 471854.4.peg.308 or 471854.4.peg.3207 or 471854.4.peg.3209 or 471854.4.peg.5105 or 471854.4.peg.5106

5. 2-Deoxy-D-ribose-5-phosphate acetaldehyde-lyase (DRPAr)
   2-deoxy-D-ribose 5-phosphate(2-) <=> acetaldehyde + Glyceraldehyde 3-phosphate  (cytosol)
   Genes: g.1690.peg.3053

6. 2-dehydro-3-deoxy-D-gluconate-6-phosphate (EDA_R)
   2-Dehydro-3-deoxy-D-gluconate 6-phosphate <=> Glyceraldehyde 3-phosphate + pyruvate  (cytosol)
   Genes: 471854.4.peg.1446 or 471854.4.peg.4708

7. Transaldolase (TALA), EC 2.2.1.2
   Glyceraldehyde 3-phosphate + Sedoheptulose 7-phosphate <=> D-Erythrose 4-phosphate + D-Fructose 6-phosphate  (cytosol)
   Genes: 471854.4.peg.3266

8. Sedoheptulose 1,7-bisphosphate D-glyceraldehyde-3-phosphate-lyase (FBA3), EC 4.1.2, 4.1.2.13
   Sedoheptulose 1,7-bisphosphate <=> Dihydroxyacetone phosphate + D-Erythrose 4-phosphate  (cytosol)
   Genes: g.1690.peg.1299 or g.1690.peg.5233

9. Transketolase (TKT2), EC 2.2.1.1
   D-Erythrose 4-phosphate + D-xylulose 5-phosphate(2-) <=> D-Fructose 6-phosphate + Glyceraldehyde 3-phosphate  (cytosol)
   Genes: 471854.4.peg.307 or 471854.4.peg.308 or 471854.4.peg.3207 or 471854.4.peg.3209 or 471854.4.peg.5105 or 471854.4.peg.5106

10. ATPSedoheptulose 7-phosphate 1-phosphotransferase (PFK_3), EC 2.7.1, 2.7.1.11
   ATP + Sedoheptulose 7-phosphate => ADP + proton + Sedoheptulose 1,7-bisphosphate  (cytosol)
   Genes: g.1690.peg.2508 or g.1690.peg.4043

11. Ribose-5-Phosphate Isomerase (RPI), EC 5.3.1.6
   alpha-D-Ribose 5-phosphate <=> D-ribulose 5-phosphate(2-)  (cytosol)
   Genes: 471854.4.peg.3436 or 471854.4.peg.5887

12. Deoxyribokinase (DRBK), EC 2.7.1.15
   ATP + 2-deoxy-D-ribose => 2-deoxy-D-ribose 5-phosphate(2-) + ADP + proton  (cytosol)
   Genes: g.1690.peg.1846 or g.1690.peg.3383 or g.1690.peg.1103

13. beta-D-Glucose-6-phosphateNADP+ 1-oxoreductase (G6PBDH), EC 1.1.1.363, 1.1.1.49
   beta-D-glucose 6-phosphate + Nicotinamide adenine dinucleotide phosphate <=> 6-phospho-D-glucono-1,5-lactone + proton + Nicotinamide adenine dinucleotide phosphate - reduced  (cytosol)
   Genes: 471854.4.peg.3133

14. Glucose 6-Phosphate Dehydrogenase (G6PDH2r), EC 1.1.1.363, 1.1.1.49
   D-Glucose 6-phosphate + Nicotinamide adenine dinucleotide phosphate <=> 6-phospho-D-glucono-1,5-lactone + proton + Nicotinamide adenine dinucleotide phosphate - reduced  (cytosol)
   Genes: 471854.4.peg.3133

15. 6-Phosphogluconolactonase (PGL), EC 3.1.1.31
   6-phospho-D-glucono-1,5-lactone + Water => 6-Phospho-D-gluconate + proton  (cytosol)
   Genes: 471854.4.peg.3132

16. Phosphogluconate Dehydrogenase (GND), EC 1.1.1.351, 1.1.1.44
   6-Phospho-D-gluconate + Nicotinamide adenine dinucleotide phosphate => carbon dioxide + Nicotinamide adenine dinucleotide phosphate - reduced + D-ribulose 5-phosphate(2-)  (cytosol)
   Genes: 471854.4.peg.3134

17. phosphogluconate dehydrogenase, NAD-dependent (GND2)
   6-Phospho-D-gluconate + Nicotinamide adenine dinucleotide => carbon dioxide + Nicotinamide adenine dinucleotide - reduced + D-ribulose 5-phosphate(2-)  (cytosol)
   Genes: g.1690.peg.4917

18. Glucose dehydrogenase (ubiquinone-8 as acceptor) (GLCDe)
   D-glucose [extracellular space] + Water [extracellular space] + Ubiquinone-8 [cytosol] => D-gluconate [extracellular space] + proton [extracellular space] + Ubiquinol-8 [cytosol]
   Genes: g.1690.peg.522 or g.1690.peg.4505 or g.1690.peg.763 or g.1690.peg.2756 or g.1690.peg.624

19. beta-D-Glucose:NAD+ 1-oxoreductase (GNOX)
   beta D-glucose + Nicotinamide adenine dinucleotide <=> Gluconolactone + proton + Nicotinamide adenine dinucleotide - reduced  (cytosol)
   Genes: 471854.4.peg.1233

20. D-Glucono-1,5-lactone lactonohydrolase (G15LACH)
   Gluconolactone + Water <=> D-gluconate + proton  (cytosol)
   Genes: 471854.4.peg.3066 or 471854.4.peg.4079 or 471854.4.peg.5637

21. Gluconate dehydratase (GLCND)
   D-gluconate => 2-Dehydro-3-deoxy-D-gluconate + Water  (cytosol)
   Genes: 471854.4.peg.1356 or 471854.4.peg.1451

22. gluconokinase (GNK), EC 2.7.1.12
   ATP + D-gluconate => 6-Phospho-D-gluconate + ADP + proton  (cytosol)
   Genes: g.1690.peg.4770 or g.1690.peg.4770

23. beta-D-Glucose:NADP+ 1-oxoreductase (GNOXy)
   beta D-glucose + Nicotinamide adenine dinucleotide phosphate <=> Gluconolactone + proton + Nicotinamide adenine dinucleotide phosphate - reduced  (cytosol)
   Genes: 471854.4.peg.1233

24. beta-D-Glucose:quinone 1-oxoreductase (menaquinone), irreversible (GNOXmqi)
   beta D-glucose + Menaquinone 8 => Gluconolactone + Menaquinol 8  (cytosol)
   Genes: 471854.4.peg.1081 or 471854.4.peg.1448 or 471854.4.peg.2191 or 471854.4.peg.3354 or 471854.4.peg.834

25. beta-D-Glucose:quinone 1-oxoreductase (ubiquinone), irreversible (GNOXuqi)
   beta D-glucose + Ubiquinone-8 => Gluconolactone + Ubiquinol-8  (cytosol)
   Genes: 471854.4.peg.1081 or 471854.4.peg.1448 or 471854.4.peg.2191 or 471854.4.peg.3354 or 471854.4.peg.834

26. Phosphopentomutase (PPM), EC 5.4.2, 5.4.2.2, 5.4.2.7
   alpha-D-Ribose 1-phosphate <=> alpha-D-Ribose 5-phosphate  (cytosol)
   Genes: g.1690.peg.2098 or g.1690.peg.2322

27. Phosphoribosylpyrophosphate Synthetase (PRPPS), EC 2.7.6.1
   ATP + alpha-D-Ribose 5-phosphate <=> AMP + proton + 5-Phospho-alpha-D-ribose 1-diphosphate  (cytosol)
   Genes: g.1690.peg.3977

28. Ribokinase (RBK), EC 2.7.1.15
   ATP + D-ribose => ADP + proton + alpha-D-Ribose 5-phosphate  (cytosol)
   Genes: g.1690.peg.3383 or g.1690.peg.1846 or g.1690.peg.1103

29. L-ribulokinase (L-ribulose) (RBK_L1), EC 2.7.1.16
   ATP + L-Ribulose => ADP + proton + L-Ribulose 5-phosphate  (cytosol)
   Genes: g.1690.peg.1681

30. Xylulokinase (XYLK), EC 2.7.1.17
   ATP + D-xylulose => ADP + proton + D-xylulose 5-phosphate(2-)  (cytosol)
   Genes: g.1690.peg.3915